Exchange and demand reactions in an organism or community that the file does not name
Subsystem of 1496.2542.PATRIC.KEGGprot.bhi (csbl/cdifficile_diet_interactions), a genome-scale metabolic model of an organism or community that the file does not name. It holds 47 reactions.

Boundary reactions, extracellular, both ways: Fe2+; Mn2+; Nicotinamide; Na+; Sucrose; Nitrate; K+; Folate; L-Tyrosine; BIOT; PAN; L-Isoleucine; Nitrite; L-Leucine; L-Histidine; Cl-; Cytosine; L-Methionine; Co2+; Pyridoxol; L-Tryptophan; L-Phenylalanine; L-Valine; Ca2+; Trithionate; Phosphate; L-Lysine; L-Proline; HYXN; Riboflavin; Mg; L-Arginine; L-Glutamate; H+; Ubiquinol-8; D-glucose-6-phosphate; H2O; L-Alanine; L-Asparagine; L-Aspartate; L-Cysteine; L-Glutamine; Glycine; L-Serine; L-Threonine; D-Glucose.
Boundary reactions, cytosol, leaves the system: Biomass.